SRR9274872.asm1 (Gibbons-Lab/2021_microbiome_course_data): Carbohydrates and related molecules
Organism: an organism or community that the file does not name
10 reactions and 8 genes.
The model file names no subsystems; reactions are grouped by the subsystem or pathway that their identifiers have in BiGG, VMH, KEGG or MetaCyc, so a group may be only a fragment of its pathway.

1. Aldehyde dehydrogenase  aminoacetaldehyde  NAD
   Aminoacetaldehyde C2H5NO + H2O + Nicotinamide adenine dinucleotide -> Glycine + 2 H+ + Nicotinamide adenine dinucleotide - reduced  (cytosol)
   MetaNetX MNXR95752

2. Arabinose reductase, EC 1.1.1.2, 1.1.1.21
   L-Arabinose + H+ + Nicotinamide adenine dinucleotide phosphate - reduced <-> L Arabinitol + Nicotinamide adenine dinucleotide phosphate  (cytosol)
   Genes: k141_163_34
   MetaNetX MNXR95911

3. Galactarate dehydratase, EC 4.2.1.42
   D Galactarate -> 5 Dehydro 4 deoxy D glucarate + H2O  (cytosol)
   Genes: k141_120_39
   Rhea 16005, 16006; KEGG R05608; MetaNetX MNXR99955

4. 5 dehydro 4 deoxyglucarate aldolase, EC 4.1.2.20
   5 Dehydro 4 deoxy D glucarate -> 2 Hydroxy 3 oxopropanoate + Pyruvate  (cytosol)
   Rhea 27726, 27727; KEGG R02754; MetaNetX MNXR100219

5. 2 hydroxy 3 oxopropionate reductase  NAD, EC 1.1.1.60
   (R)-Glycerate + Nicotinamide adenine dinucleotide <-> 2 Hydroxy 3 oxopropanoate + H+ + Nicotinamide adenine dinucleotide - reduced  (cytosol)
   Rhea 18845, 18846; KEGG R01745; MetaNetX MNXR100682

6. Glyoxalate carboligase, EC 4.1.1.47
   2 Glyoxylate + H+ -> 2 Hydroxy 3 oxopropanoate + CO2  (cytosol)
   Genes: k141_147_12
   Rhea 10136, 10137; KEGG R00013; MetaNetX MNXR100303

7. Inositol catabolic reactions  lumped
   2-Inosose + ATP -> ADP + Dihydroxyacetone phosphate + 2 H+ + Malonate semialdehyde  (cytosol)
   Genes: k141_137_1 and k141_142_35 and k141_147_12
   MetaNetX MNXR100843

8. Alpha N arabinofuranosidase
   Alpha L Arabinan + 3 H2O -> 3 L-Arabinose  (extracellular space)
   Genes: k141_111_62
   MetaNetX MNXR100955

9. B phosphoglucomutase, EC 5.4.2.6
   Beta D glucose 6 phosphate <-> Beta D Glucose 1 phosphate  (cytosol)
   Genes: k141_109_143
   Rhea 20113, 20114; KEGG R02728; MetaNetX MNXR102549

10. Succinate dehydrogenase
   Flavin adenine dinucleotide reduced [cytosol] + 2 H+ [extracellular space] + Menaquinone 7 [cytosol] -> Flavin adenine dinucleotide oxidized [cytosol] + 2 H+ [cytosol] + Menaquinol 7 [cytosol]
   Genes: k141_114_111
   MetaNetX MNXR104631